AGORA2 Escherichia coli O157 H7 str TW14588: Glycerophospholipid metabolism (part 2 of 2)
Organism: Escherichia coli O157 H7 str TW14588
190 reactions and 31 genes.

- CDP-1,2-dianteisoheptadecanoylglycerol (14-methyl-hexadecanoyl, anteiso-C17) + Glycerol 3-phosphate => CMP + H+ + Phosphatidylglycerophosphate (14-methyl-hexadecanoyl, anteiso-C17) in the cytosol. anteisoheptadecanoyl-CDPdiacylglycerolsn-glycerol-3-phosphate 3-phosphatidyltransferase (EC 2.7.8.5), encoded by ESCCO14588_RS04255 or ESCCO14588_RS07100. MetaNetX MNXR28717.
- H2O + Phosphatidylglycerophosphate (14-methyl-hexadecanoyl, anteiso-C17) => Phosphatidylglycerol (14-methyl-hexadecanoyl, anteiso-C17) + phosphate in the cytosol. anteisoheptadecanoyl-Phosphatidylglycerophosphate phosphohydrolase (EC 3.1.3.27), encoded by ESCCO14588_RS22930 or ESCCO14588_RS03525. MetaNetX MNXR28723.
- CDP-1,2-dianteisoheptadecanoylglycerol (14-methyl-hexadecanoyl, anteiso-C17) + L-serine => CMP + H+ + Phosphatidylserine (14-methyl-hexadecanoyl, anteiso-C17) in the cytosol. anteisoheptadecanoyl-CDPdiacylglycerol-serine O-phosphatidyltransferase (EC 2.7.8.8), encoded by ESCCO14588_RS11170. MetaNetX MNXR28684.
- H+ + Phosphatidylserine (14-methyl-hexadecanoyl, anteiso-C17) => CO2 + Phosphatidylethanolamine (14-methyl-hexadecanoyl, anteiso-C17) in the cytosol. anteisoheptadecanoyl-phosphatidylserine decarboxylase (EC 4.1.1.65), encoded by ESCCO14588_RS19365. MetaNetX MNXR28690.
- Glycerol 3-phosphate + H+ + fa1coa,Iso-C14:0 CoA Isotetradecanoyl-CoA => 1-isotetradecanoyl-sn-glycerol 3-phosphate (12-methyl-tridecanoyl, iso-C14) + CoA in the cytosol. isotetradecanoyl-glycerol-3-phosphate O-acyltransferase (EC 2.3.1.15), encoded by ESCCO14588_RS18755 or (ESCCO14588_RS13505 and ESCCO14588_RS01680). MetaNetX MNXR28664.
- 1-isotetradecanoyl-sn-glycerol 3-phosphate (12-methyl-tridecanoyl, iso-C14) + fa1coa,Iso-C14:0 CoA Isotetradecanoyl-CoA => CoA + H+ + 1,2-diisotetradecanoyl-sn-glycerol 3-phosphate (12-methyl-tridecanoyl, iso-C14) in the cytosol. isotetradecanoyl-1-acylglycerol-3-phosphate O-acyltransferase (EC 2.3.1.51), encoded by ESCCO14588_RS13320. MetaNetX MNXR28673.
- CTP + H+ + 1,2-diisotetradecanoyl-sn-glycerol 3-phosphate (12-methyl-tridecanoyl, iso-C14) => CDP-1,2-diisotetradecanoylglycerol (12-methyl-tridecanoyl, iso-C14) + Diphosphate in the cytosol. isotetradecanoyl-phosphatidate cytidylyltransferase (EC 2.7.7.41), encoded by ESCCO14588_RS04260 or ESCCO14588_RS21295. MetaNetX MNXR80503.
- CDP-1,2-diisotetradecanoylglycerol (12-methyl-tridecanoyl, iso-C14) + Glycerol 3-phosphate => CMP + H+ + Phosphatidylglycerophosphate (12-methyltridecanoyl, iso-C14) in the cytosol. isotetradecanoyl-CDPdiacylglycerolsn-glycerol-3-phosphate 3-phosphatidyltransferase (EC 2.7.8.5), encoded by ESCCO14588_RS04255 or ESCCO14588_RS07100. MetaNetX MNXR28718.
- H2O + Phosphatidylglycerophosphate (12-methyltridecanoyl, iso-C14) => Phosphatidylglycerol (12-methyltridecanoyl, iso-C14) + phosphate in the cytosol. isotetradecanoyl-Phosphatidylglycerophosphate phosphohydrolase (EC 3.1.3.27), encoded by ESCCO14588_RS22930 or ESCCO14588_RS03525. MetaNetX MNXR28724.
- CDP-1,2-diisotetradecanoylglycerol (12-methyl-tridecanoyl, iso-C14) + L-serine => CMP + H+ + Phosphatidylserine (12-methyl-tridecanoyl, iso-C14) in the cytosol. isotetradecanoyl-CDPdiacylglycerol-serine O-phosphatidyltransferase (EC 2.7.8.8), encoded by ESCCO14588_RS11170. MetaNetX MNXR28685.
- H+ + Phosphatidylserine (12-methyl-tridecanoyl, iso-C14) => CO2 + Phosphatidylethanolamine (12-methyl-tridecanoyl, iso-C14) in the cytosol. isotetradecanoyl-phosphatidylserine decarboxylase (EC 4.1.1.65), encoded by ESCCO14588_RS19365. MetaNetX MNXR28691.
- Glycerol 3-phosphate + H+ + fa3coa,Iso-C15:0 CoA Isopentadecanoyl-CoA => 1-isopentadecanoyl-sn-glycerol 3-phosphate (13-methyl-tetradecanoyl, iso-C15) + CoA in the cytosol. isopentadecanoyl-glycerol-3-phosphate O-acyltransferase (EC 2.3.1.15), encoded by ESCCO14588_RS18755 or (ESCCO14588_RS01680 and ESCCO14588_RS13505). MetaNetX MNXR28665.
- 1-isopentadecanoyl-sn-glycerol 3-phosphate (13-methyl-tetradecanoyl, iso-C15) + fa3coa,Iso-C15:0 CoA Isopentadecanoyl-CoA => CoA + H+ + 1,2-diisopentadecanoyl-sn-glycerol 3-phosphate (13-methyl-tetradecanoyl, iso-C15) in the cytosol. isopentadecanoyl-1-acylglycerol-3-phosphate O-acyltransferase (EC 2.3.1.51), encoded by ESCCO14588_RS13320. MetaNetX MNXR28674.
- CTP + H+ + 1,2-diisopentadecanoyl-sn-glycerol 3-phosphate (13-methyl-tetradecanoyl, iso-C15) => CDP-1,2-diisopentadecanoylglycerol (13-methyl-tetradecanoyl, iso-C15) + Diphosphate in the cytosol. isopentadecanoyl-phosphatidate cytidylyltransferase (EC 2.7.7.41), encoded by ESCCO14588_RS04260 or ESCCO14588_RS21295. MetaNetX MNXR80504.
- CDP-1,2-diisopentadecanoylglycerol (13-methyl-tetradecanoyl, iso-C15) + Glycerol 3-phosphate => CMP + H+ + Phosphatidylglycerophosphate (13-methyltetradecanoyl, iso-C15) in the cytosol. isopentadecanoyl-CDPdiacylglycerolsn-glycerol-3-phosphate 3-phosphatidyltransferase (EC 2.7.8.5), encoded by ESCCO14588_RS04255 or ESCCO14588_RS07100. MetaNetX MNXR28719.
- H2O + Phosphatidylglycerophosphate (13-methyltetradecanoyl, iso-C15) => Phosphatidylglycerol (13-methyltetradecanoyl, iso-C15) + phosphate in the cytosol. isopentadecanoyl-Phosphatidylglycerophosphate phosphohydrolase (EC 3.1.3.27), encoded by ESCCO14588_RS22930 or ESCCO14588_RS03525. MetaNetX MNXR28725.
- CDP-1,2-diisopentadecanoylglycerol (13-methyl-tetradecanoyl, iso-C15) + L-serine => CMP + H+ + Phosphatidylserine (13-methyl-tetradecanoyl, iso-C15) in the cytosol. isopentadecanoyl-CDPdiacylglycerol-serine O-phosphatidyltransferase (EC 2.7.8.8), encoded by ESCCO14588_RS11170. MetaNetX MNXR28686.
- H+ + Phosphatidylserine (13-methyl-tetradecanoyl, iso-C15) => CO2 + Phosphatidylethanolamine (13-methyl-tetradecanoyl, iso-C15) in the cytosol. isopentadecanoyl-phosphatidylserine decarboxylase (EC 4.1.1.65), encoded by ESCCO14588_RS19365. MetaNetX MNXR28692.
- Glycerol 3-phosphate + H+ + fa6coa,Iso-C16:0 CoA Isohexadecanoyl-CoA => 1-isohexadecanoyl-sn-glycerol 3-phosphate (14-methyl-pentadecanoyl, iso-C16) + CoA in the cytosol. isohexadecanoyl-glycerol-3-phosphate O-acyltransferase (EC 2.3.1.15), encoded by ESCCO14588_RS18755 or (ESCCO14588_RS01680 and ESCCO14588_RS13505). MetaNetX MNXR28667.
- 1-isohexadecanoyl-sn-glycerol 3-phosphate (14-methyl-pentadecanoyl, iso-C16) + fa6coa,Iso-C16:0 CoA Isohexadecanoyl-CoA => CoA + H+ + 1,2-diisohexadecanoyl-sn-glycerol 3-phosphate (14-methyl-pentadecanoyl, iso-C16) in the cytosol. isohexadecanoyl-1-acylglycerol-3-phosphate O-acyltransferase (EC 2.3.1.51), encoded by ESCCO14588_RS13320. MetaNetX MNXR28676.
- CTP + H+ + 1,2-diisohexadecanoyl-sn-glycerol 3-phosphate (14-methyl-pentadecanoyl, iso-C16) => CDP-1,2-diisohexadecanoylglycerol (14-methyl-pentadecanoyl, iso-C16) + Diphosphate in the cytosol. isohexadecanoyl-phosphatidate cytidylyltransferase (EC 2.7.7.41), encoded by ESCCO14588_RS04260 or ESCCO14588_RS21295. MetaNetX MNXR80506.
- CDP-1,2-diisohexadecanoylglycerol (14-methyl-pentadecanoyl, iso-C16) + Glycerol 3-phosphate => CMP + H+ + Phosphatidylglycerophosphate (14-methylpentadecanoyl, iso-C16) in the cytosol. isohexadecanoyl-CDPdiacylglycerolsn-glycerol-3-phosphate 3-phosphatidyltransferase (EC 2.7.8.5), encoded by ESCCO14588_RS07100 or ESCCO14588_RS04255. MetaNetX MNXR28721.
- H2O + Phosphatidylglycerophosphate (14-methylpentadecanoyl, iso-C16) => Phosphatidylglycerol (14-methylpentadecanoyl, iso-C16) + phosphate in the cytosol. isohexadecanoyl-Phosphatidylglycerophosphate phosphohydrolase (EC 3.1.3.27), encoded by ESCCO14588_RS22930 or ESCCO14588_RS03525. MetaNetX MNXR28727.
- CDP-1,2-diisohexadecanoylglycerol (14-methyl-pentadecanoyl, iso-C16) + L-serine => CMP + H+ + Phosphatidylserine (14-methyl-pentadecanoyl, iso-C16) in the cytosol. isohexadecanoyl-CDPdiacylglycerol-serine O-phosphatidyltransferase (EC 2.7.8.8), encoded by ESCCO14588_RS11170. MetaNetX MNXR28688.
- H+ + Phosphatidylserine (14-methyl-pentadecanoyl, iso-C16) => CO2 + Phosphatidylethanolamine (14-methyl-pentadecanoyl, iso-C16) in the cytosol. isohexadecanoyl-phosphatidylserine decarboxylase (EC 4.1.1.65), encoded by ESCCO14588_RS19365. MetaNetX MNXR28694.
- Glycerol 3-phosphate + fa11coa, Iso-C17:0 CoA Isoheptadecanoyl-CoA => 1-isoheptadecanoyl-sn-glycerol 3-phosphate (15-methyl-hexadecanoyl, iso-C17) + CoA in the cytosol. isoheptadecanoyl-glycerol-3-phosphate O-acyltransferase (EC 2.3.1.15), encoded by ESCCO14588_RS18755 or (ESCCO14588_RS01680 and ESCCO14588_RS13505). MetaNetX MNXR28662.
- 1-isoheptadecanoyl-sn-glycerol 3-phosphate (15-methyl-hexadecanoyl, iso-C17) + fa11coa, Iso-C17:0 CoA Isoheptadecanoyl-CoA => CoA + 1,2-diisoheptadecanoyl-sn-glycerol 3-phosphate (15-methyl-hexadecanoyl, iso-C17) in the cytosol. isoheptadecanoyl-1-acylglycerol-3-phosphate O-acyltransferase (EC 2.3.1.51), encoded by ESCCO14588_RS13320. MetaNetX MNXR28672.
- CTP + H+ + 1,2-diisoheptadecanoyl-sn-glycerol 3-phosphate (15-methyl-hexadecanoyl, iso-C17) => CDP-1,2-diisoheptadecanoylglycerol (15-methyl-hexadecanoyl, iso-C17) + Diphosphate in the cytosol. isoheptadecanoyl-phosphatidate cytidylyltransferase (EC 2.7.7.41), encoded by ESCCO14588_RS21295 or ESCCO14588_RS04260. MetaNetX MNXR80501.
- CDP-1,2-diisoheptadecanoylglycerol (15-methyl-hexadecanoyl, iso-C17) + Glycerol 3-phosphate => CMP + H+ + Phosphatidylglycerophosphate (15-methyl-hexadecanoyl, iso-C17) in the cytosol. isoheptadecanoyl-CDPdiacylglycerolsn-glycerol-3-phosphate 3-phosphatidyltransferase (EC 2.7.8.5), encoded by ESCCO14588_RS07100 or ESCCO14588_RS04255. MetaNetX MNXR28716.
- H2O + Phosphatidylglycerophosphate (15-methyl-hexadecanoyl, iso-C17) => Phosphatidylglycerol (15-methyl-hexadecanoyl, iso-C17) + phosphate in the cytosol. isoheptadecanoyl-Phosphatidylglycerophosphate phosphohydrolase (EC 3.1.3.27), encoded by ESCCO14588_RS22930 or ESCCO14588_RS03525. MetaNetX MNXR28722.
- CDP-1,2-diisoheptadecanoylglycerol (15-methyl-hexadecanoyl, iso-C17) + L-serine => CMP + H+ + Phosphatidylserine (15-methyl-hexadecanoyl, iso-C17) in the cytosol. isoheptadecanoyl-CDPdiacylglycerol-serine O-phosphatidyltransferase (EC 2.7.8.8), encoded by ESCCO14588_RS11170. MetaNetX MNXR28683.
- H+ + Phosphatidylserine (15-methyl-hexadecanoyl, iso-C17) => CO2 + Phosphatidylethanolamine (15-methyl-hexadecanoyl, iso-C17) in the cytosol. isoheptadecanoyl-phosphatidylserine decarboxylase (EC 4.1.1.65), encoded by ESCCO14588_RS19365. MetaNetX MNXR28689.
- Glycerol 3-phosphate + NAD+ <=> Dihydroxyacetone phosphate + H+ + NADH in the cytosol. Glycerol-3-Phosphate Dehydrogenase (NAD) (EC 1.1.1.94), encoded by ESCCO14588_RS16265. MetaNetX MNXR2438.
- Dihydroxyacetone phosphate + H2O => glycerone + phosphate in the cytosol. Alkaline Phosphatase (EC 3.1.3.1), encoded by ESCCO14588_RS22745. MetaNetX MNXR662.
- Glycerol 3-phosphate + NADP+ => Dihydroxyacetone phosphate + H+ + NADPH in the cytosol. glycerol-3-phosphate dehydrogenase (NADP) (EC 1.1.1.94), encoded by ESCCO14588_RS16265. Rhea 11099; KEGG R00844; MetaNetX MNXR99877.
- Glycerol 3-phosphate + Ubiquinone-8 => Dihydroxyacetone phosphate + Ubiquinol-8 in the cytosol. glycerol-3-phosphate dehydrogenase (ubiquinone-8) (EC 1.1.99.5), encoded by ESCCO14588_RS15155 or (ESCCO14588_RS09190 and ESCCO14588_RS09195). MetaNetX MNXR69074.
- Glycerol 3-phosphate + Menaquinone 8 => Dihydroxyacetone phosphate + Menaquinol 8 in the cytosol. glycerol-3-phosphate dehydrogenase (menaquinone-8) (EC 1.1.99.5), encoded by ESCCO14588_RS15155 or (ESCCO14588_RS09190 and ESCCO14588_RS09195). MetaNetX MNXR26706.
- 2-Demethylmenaquinone 8 + Glycerol 3-phosphate => 2-Demethylmenaquinol 8 + Dihydroxyacetone phosphate in the cytosol. glycerol-3-phosphate dehydrogenase (demethylmenaquinone-8) (EC 1.1.99.5), encoded by ESCCO14588_RS15155 or (ESCCO14588_RS09195 and ESCCO14588_RS09190). MetaNetX MNXR69075.
- FAD + Glycerol 3-phosphate => Dihydroxyacetone phosphate + FADH2 in the cytosol. glycerol 3 phosphate dehydrogenase FAD irreversible, encoded by ESCCO14588_RS09195 or ESCCO14588_RS15155 or ESCCO14588_RS09190.
- CDP-1,2-ditetradecanoylglycerol + L-serine => CMP + H+ + phosphatidylserine (ditetradecanoyl, n-C14:0) in the cytosol. Phosphatidylserine syntase (n-C14:0) (EC 2.7.8.8), encoded by ESCCO14588_RS11170. MetaNetX MNXR69813.
- H+ + phosphatidylserine (ditetradecanoyl, n-C14:0) => CO2 + phosphatidylethanolamine (ditetradecanoyl, n-C14:0) in the cytosol. Phosphatidylserine decarboxylase (n-C14:0) (EC 4.1.1.65), encoded by ESCCO14588_RS19365. MetaNetX MNXR69802.
- ATP + CoA + Pimelate => AMP + Pimeloyl-CoA + Diphosphate in the cytosol. 6-carboxyhexanoate-CoA ligase (EC 6.2.1.14), no gene assigned. MetaNetX MNXR1141.
- 1,2-Diacyl-sn-glycerol (didodecanoyl, n-C12:0) + ATP => ADP + H+ + 1,2-didodecanoyl-sn-glycerol 3-phosphate in the cytosol. diacylglycerol kinase (n-C12:0) (EC 2.7.1.107), encoded by ESCCO14588_RS18760 or ESCCO14588_RS01025. MetaNetX MNXR94179.
- 1,2-Diacyl-sn-glycerol (ditetradecanoyl, n-C14:0) + ATP => ADP + H+ + 1,2-ditetradecanoyl-sn-glycerol 3-phosphate in the cytosol. diacylglycerol kinase (n-C14:0) (EC 2.7.1.107), encoded by ESCCO14588_RS01025 or ESCCO14588_RS18760. MetaNetX MNXR94180.
- 1,2-Diacyl-sn-glycerol (ditetradec-7-enoyl, n-C14:1) + ATP => ADP + H+ + 1,2-ditetradec-7-enoyl-sn-glycerol 3-phosphate in the cytosol. diacylglycerol kinase (n-C14:1) (EC 2.7.1.107), encoded by ESCCO14588_RS01025 or ESCCO14588_RS18760. MetaNetX MNXR94181.
- 1,2-Diacyl-sn-glycerol (dihexadecanoyl, n-C16:0) + ATP => ADP + H+ + 1,2-dihexadecanoyl-sn-glycerol 3-phosphate in the cytosol. diacylglycerol kinase (n-C16:0) (EC 2.7.1.107), encoded by ESCCO14588_RS18760 or ESCCO14588_RS01025. MetaNetX MNXR82117.
- 1,2-Diacyl-sn-glycerol (dihexadec-9-enoyl, n-C16:1) + ATP => ADP + H+ + 1,2-dihexadec-9-enoyl-sn-glycerol 3-phosphate in the cytosol. diacylglycerol kinase (n-C16:1) (EC 2.7.1.107), encoded by ESCCO14588_RS01025 or ESCCO14588_RS18760. MetaNetX MNXR94182.
- 1,2-Diacyl-sn-glycerol (dioctadecanoyl, n-C18:0) + ATP => ADP + H+ + 1,2-dioctadecanoyl-sn-glycerol 3-phosphate in the cytosol. diacylglycerol kinase (n-C18:0) (EC 2.7.1.107), encoded by ESCCO14588_RS01025 or ESCCO14588_RS18760. MetaNetX MNXR94183.
- 1,2-Diacyl-sn-glycerol (dioctadec-11-enoyl, n-C18:1) + ATP => ADP + H+ + 1,2-dioctadec-11-enoyl-sn-glycerol 3-phosphate in the cytosol. diacylglycerol kinase (n-C18:1) (EC 2.7.1.107), encoded by ESCCO14588_RS18760 or ESCCO14588_RS01025. MetaNetX MNXR94184.
- sn-Glycero-3-phosphocholine + H2O => Choline + Glycerol 3-phosphate + H+ in the cytosol. Glycerophosphodiester Phosphodiesterase (Glycerophosphocholine) (EC 3.1.4.2, 3.1.4.46), encoded by ESCCO14588_RS15270 or ESCCO14588_RS09180. Rhea 16064; KEGG R01030; MetaNetX MNXR100410.
- 1,2-Dianteisoheptadecanoyl-sn-glycerol + ATP => ADP + H+ + 1,2-dianteisoheptadecanoyl-sn-glycerol 3-phosphate (14-methyl-hexadecanoyl, anteiso-C17) in the cytosol. anteisoheptadecanoyl-Diacylglycerol kinase (EC 2.7.1.107), encoded by ESCCO14588_RS01025 or ESCCO14588_RS18760. MetaNetX MNXR28711.
- 1,2-Dianteisopentadecanoyl-sn-glycerol + ATP => ADP + H+ + 1,2-dianteisopentadecanoyl-sn-glycerol 3-phosphate (12-methyl-tetradecanoyl, anteiso-C15) in the cytosol. anteisopentadecanoyl-Diacylglycerol kinase (EC 2.7.1.107), encoded by ESCCO14588_RS01025 or ESCCO14588_RS18760. MetaNetX MNXR28714.
- 1,2-Diisoheptadecanoyl-sn-glycerol + ATP => ADP + H+ + 1,2-diisoheptadecanoyl-sn-glycerol 3-phosphate (15-methyl-hexadecanoyl, iso-C17) in the cytosol. isoheptadecanoyl-Diacylglycerol kinase (EC 2.7.1.107), encoded by ESCCO14588_RS01025 or ESCCO14588_RS18760. MetaNetX MNXR28710.
- 1,2-Diisohexadecanoyl-sn-glycerol + ATP => ADP + H+ + 1,2-diisohexadecanoyl-sn-glycerol 3-phosphate (14-methyl-pentadecanoyl, iso-C16) in the cytosol. isohexadecanoyl-Diacylglycerol kinase (EC 2.7.1.107), encoded by ESCCO14588_RS18760 or ESCCO14588_RS01025. MetaNetX MNXR28715.
- 1,2-Diisopentadecanoyl-sn-glycerol + ATP => ADP + H+ + 1,2-diisopentadecanoyl-sn-glycerol 3-phosphate (13-methyl-tetradecanoyl, iso-C15) in the cytosol. isopentadecanoyl-Diacylglycerol kinase (EC 2.7.1.107), encoded by ESCCO14588_RS01025 or ESCCO14588_RS18760. MetaNetX MNXR28713.
- 1,2-Diisotetradecanoyl-sn-glycerol + ATP => ADP + H+ + 1,2-diisotetradecanoyl-sn-glycerol 3-phosphate (12-methyl-tridecanoyl, iso-C14) in the cytosol. isotetradecanoyl-Diacylglycerol kinase (EC 2.7.1.107), encoded by ESCCO14588_RS18760 or ESCCO14588_RS01025. MetaNetX MNXR28712.
- 1-Acyl-sn-glycero-3-phosphoethanolamine (n-C12:0) + H2O => laurate + sn-Glycero-3-phosphoethanolamine + H+ in the cytosol. Lysophospholipase L1 (2-acylglycerophosphoethanolamine, n-C12:0) (EC 3.1.1.5), encoded by ESCCO14588_RS17610. MetaNetX MNXR94194.
- sn-Glycero-3-phosphoethanolamine + H2O => Ethanolamine + Glycerol 3-phosphate + H+ in the cytosol. Glycerophosphodiester phosphodiesterase (Glycerophosphoethanolamine) (EC 3.1.4.46), encoded by ESCCO14588_RS15270 or ESCCO14588_RS09180. MetaNetX MNXR2803.
- 1-Acyl-sn-glycero-3-phosphoethanolamine (n-C14:0) + H2O => sn-Glycero-3-phosphoethanolamine + H+ + tetradecanoate (n-C14:0) in the cytosol. Lysophospholipase L1 (2-acylglycerophosphoethanolamine, n-C14:0) (EC 3.1.1.5), encoded by ESCCO14588_RS17610. MetaNetX MNXR3277.
- 1-Acyl-sn-glycero-3-phosphoethanolamine (n-C14:1) + H2O => sn-Glycero-3-phosphoethanolamine + H+ + tetradecenoate (n-C14:1) in the cytosol. Lysophospholipase L1 (2-acylglycerophosphoethanolamine, n-C14:1) (EC 3.1.1.5), encoded by ESCCO14588_RS17610. MetaNetX MNXR94195.
- 1-Acyl-sn-glycero-3-phosphoethanolamine (n-C16:0) + H2O => sn-Glycero-3-phosphoethanolamine + H+ + Hexadecanoate (n-C16:0) in the cytosol. Lysophospholipase L1 (2-acylglycerophosphoethanolamine, n-C16:0) (EC 3.1.1.5), encoded by ESCCO14588_RS17610. MetaNetX MNXR3279.
- 1-Acyl-sn-glycero-3-phosphoethanolamine (n-C16:1) + H2O => sn-Glycero-3-phosphoethanolamine + H+ + Hexadecenoate (n-C16:1) in the cytosol. Lysophospholipase L1 (2-acylglycerophosphoethanolamine, n-C16:1) (EC 3.1.1.5), encoded by ESCCO14588_RS17610. MetaNetX MNXR94196.
- 1-Acyl-sn-glycero-3-phosphoethanolamine (n-C18:0) + H2O => sn-Glycero-3-phosphoethanolamine + H+ + octadecanoate (n-C18:0) in the cytosol. Lysophospholipase L1 (2-acylglycerophosphoethanolamine, n-C18:0) (EC 3.1.1.5), encoded by ESCCO14588_RS17610. MetaNetX MNXR80382.
- 1-Acyl-sn-glycero-3-phosphoethanolamine (n-C18:1) + H2O => sn-Glycero-3-phosphoethanolamine + H+ + octadecenoate (n-C18:1) in the cytosol. Lysophospholipase L1 (2-acylglycerophosphoethanolamine, n-C18:1) (EC 3.1.1.5), encoded by ESCCO14588_RS17610. MetaNetX MNXR80383.
- 1-Acyl-sn-glycero-3-phosphoglycerol (n-C12:0) + H2O => laurate + Glycerophosphoglycerol + H+ in the cytosol. Lysophospholipase L1 (2-acylglycerophosphoglycerol, n-C12:0) (EC 3.1.1.5), encoded by ESCCO14588_RS17610. MetaNetX MNXR94197.
- Glycerophosphoglycerol + H2O => Glycerol 3-phosphate + Glycerol + H+ in the cytosol. Glycerophosphodiester phosphodiesterase (Glycerophosphoglycerol) (EC 3.1.4.46), encoded by ESCCO14588_RS15270 or ESCCO14588_RS09180. MetaNetX MNXR69183.
- 1-Acyl-sn-glycero-3-phosphoglycerol (n-C14:0) + H2O => Glycerophosphoglycerol + H+ + tetradecanoate (n-C14:0) in the cytosol. Lysophospholipase L1 (2-acylglycerophosphoglycerol, n-C14:0) (EC 3.1.1.5), encoded by ESCCO14588_RS17610. MetaNetX MNXR94198.
- 1-Acyl-sn-glycero-3-phosphoglycerol (n-C14:1) + H2O => Glycerophosphoglycerol + H+ + tetradecenoate (n-C14:1) in the cytosol. Lysophospholipase L1 (2-acylglycerophosphoglycerol, n-C14:1) (EC 3.1.1.5), encoded by ESCCO14588_RS17610. MetaNetX MNXR94199.
- 1-Acyl-sn-glycero-3-phosphoglycerol (n-C16:0) + H2O => Glycerophosphoglycerol + H+ + Hexadecanoate (n-C16:0) in the cytosol. Lysophospholipase L1 (2-acylglycerophosphoglycerol, n-C16:0) (EC 3.1.1.5), encoded by ESCCO14588_RS17610. MetaNetX MNXR94200.
- 1-Acyl-sn-glycero-3-phosphoglycerol (n-C16:1) + H2O => Glycerophosphoglycerol + H+ + Hexadecenoate (n-C16:1) in the cytosol. Lysophospholipase L1 (2-acylglycerophosphoglycerol, n-C16:1) (EC 3.1.1.5), encoded by ESCCO14588_RS17610. MetaNetX MNXR94201.
- 1-Acyl-sn-glycero-3-phosphoglycerol (n-C18:0) + H2O => Glycerophosphoglycerol + H+ + octadecanoate (n-C18:0) in the cytosol. Lysophospholipase L1 (2-acylglycerophosphoglycerol, n-C18:0) (EC 3.1.1.5), encoded by ESCCO14588_RS17610. MetaNetX MNXR94202.
- 1-Acyl-sn-glycero-3-phosphoglycerol (n-C18:1) + H2O => Glycerophosphoglycerol + H+ + octadecenoate (n-C18:1) in the cytosol. Lysophospholipase L1 (2-acylglycerophosphoglycerol, n-C18:1) (EC 3.1.1.5), encoded by ESCCO14588_RS17610. MetaNetX MNXR69346.
- 2-dodecanoyl-sn-glycerol 3-phosphate + H2O => laurate + Glycerol 3-phosphate + 2 H+ in the cytosol. Lysophospholipase L2 (2-acylglycerophosphotidate, n-C12:0) (EC 3.1.1.5), encoded by ESCCO14588_RS17610. MetaNetX MNXR69347.
- 2-tetradecanoyl-sn-glycerol 3-phosphate + H2O => Glycerol 3-phosphate + 2 H+ + tetradecanoate (n-C14:0) in the cytosol. Lysophospholipase L2 (2-acylglycerophosphotidate, n-C14:0) (EC 3.1.1.5), encoded by ESCCO14588_RS17610. MetaNetX MNXR69348.
- 2-tetradec-7-enoyl-sn-glycerol 3-phosphate + H2O => Glycerol 3-phosphate + 2 H+ + tetradecenoate (n-C14:1) in the cytosol. Lysophospholipase L2 (2-acylglycerophosphotidate, n-C14:1) (EC 3.1.1.5), encoded by ESCCO14588_RS17610. MetaNetX MNXR69349.
- 2-hexadecanoyl-sn-glycerol 3-phosphate + H2O => Glycerol 3-phosphate + 2 H+ + Hexadecanoate (n-C16:0) in the cytosol. Lysophospholipase L2 (2-acylglycerophosphotidate, n-C16:0) (EC 3.1.1.5), encoded by ESCCO14588_RS17610. MetaNetX MNXR83224.
- 2-hexadec-9-enoyl-sn-glycerol 3-phosphate + H2O => Glycerol 3-phosphate + 2 H+ + Hexadecenoate (n-C16:1) in the cytosol. Lysophospholipase L2 (2-acylglycerophosphotidate, n-C16:1) (EC 3.1.1.5), encoded by ESCCO14588_RS17610. MetaNetX MNXR80385.
- 2-octadecanoyl-sn-glycerol 3-phosphate + H2O => Glycerol 3-phosphate + 2 H+ + octadecanoate (n-C18:0) in the cytosol. Lysophospholipase L2 (2-acylglycerophosphotidate, n-C18:0) (EC 3.1.1.5), encoded by ESCCO14588_RS17610. MetaNetX MNXR83225.
- 2-octadec-11-enoyl-sn-glycerol 3-phosphate + H2O => Glycerol 3-phosphate + 2 H+ + octadecenoate (n-C18:1) in the cytosol. Lysophospholipase L2 (2-acylglycerophosphotidate, n-C18:1) (EC 3.1.1.5), encoded by ESCCO14588_RS17610. MetaNetX MNXR69352.
- 2-Acyl-sn-glycero-3-phosphoethanolamine (n-C12:0) + H2O => laurate + sn-Glycero-3-phosphoethanolamine + H+ in the cytosol. Lysophospholipase L2 (2-acylglycerophosphoethanolamine, n-C12:0) (EC 3.1.1.5), encoded by ESCCO14588_RS17610. MetaNetX MNXR94217.
- 2-Acyl-sn-glycero-3-phosphoethanolamine (n-C14:0) + H2O => sn-Glycero-3-phosphoethanolamine + H+ + tetradecanoate (n-C14:0) in the cytosol. Lysophospholipase L2 (2-acylglycerophosphoethanolamine, n-C14:0) (EC 3.1.1.5), encoded by ESCCO14588_RS17610. MetaNetX MNXR3312.
- 2-Acyl-sn-glycero-3-phosphoethanolamine (n-C14:1) + H2O => sn-Glycero-3-phosphoethanolamine + H+ + tetradecenoate (n-C14:1) in the cytosol. Lysophospholipase L2 (2-acylglycerophosphoethanolamine, n-C14:1) (EC 3.1.1.5), encoded by ESCCO14588_RS17610. MetaNetX MNXR94218.
- 2-Acyl-sn-glycero-3-phosphoethanolamine (n-C16:0) + H2O => sn-Glycero-3-phosphoethanolamine + H+ + Hexadecanoate (n-C16:0) in the cytosol. Lysophospholipase L2 (2-acylglycerophosphoethanolamine, n-C16:0) (EC 3.1.1.5), encoded by ESCCO14588_RS17610. MetaNetX MNXR69370.
- 2-Acyl-sn-glycero-3-phosphoethanolamine (n-C16:1) + H2O => sn-Glycero-3-phosphoethanolamine + H+ + Hexadecenoate (n-C16:1) in the cytosol. Lysophospholipase L2 (2-acylglycerophosphoethanolamine, n-C16:1) (EC 3.1.1.5), encoded by ESCCO14588_RS17610. MetaNetX MNXR94219.
- 2-Acyl-sn-glycero-3-phosphoethanolamine (n-C18:0) + H2O => sn-Glycero-3-phosphoethanolamine + H+ + octadecanoate (n-C18:0) in the cytosol. Lysophospholipase L2 (2-acylglycerophosphoethanolamine, n-C18:0) (EC 3.1.1.5), encoded by ESCCO14588_RS17610. MetaNetX MNXR69371.
- 2-Acyl-sn-glycero-3-phosphoethanolamine (n-C18:1) + H2O => sn-Glycero-3-phosphoethanolamine + H+ + octadecenoate (n-C18:1) in the cytosol. Lysophospholipase L2 (2-acylglycerophosphoethanolamine, n-C18:1) (EC 3.1.1.5), encoded by ESCCO14588_RS17610. MetaNetX MNXR94220.
- 2-Acyl-sn-glycero-3-phosphoglycerol (n-C12:0) + H2O => laurate + Glycerophosphoglycerol + H+ in the cytosol. Lysophospholipase L2 (2-acylglycerophosphoglycerol, n-C12:0) (EC 3.1.1.5), encoded by ESCCO14588_RS17610. MetaNetX MNXR94221.
- 2-Acyl-sn-glycero-3-phosphoglycerol (n-C14:0) + H2O => Glycerophosphoglycerol + H+ + tetradecanoate (n-C14:0) in the cytosol. Lysophospholipase L2 (2-acylglycerophosphoglycerol, n-C14:0) (EC 3.1.1.5), encoded by ESCCO14588_RS17610. MetaNetX MNXR94222.
- 2-Acyl-sn-glycero-3-phosphoglycerol (n-C14:1) + H2O => Glycerophosphoglycerol + H+ + tetradecenoate (n-C14:1) in the cytosol. Lysophospholipase L2 (2-acylglycerophosphoglycerol, n-C14:1) (EC 3.1.1.5), encoded by ESCCO14588_RS17610. MetaNetX MNXR94223.
- 2-Acyl-sn-glycero-3-phosphoglycerol (n-C16:0) + H2O => Glycerophosphoglycerol + H+ + Hexadecanoate (n-C16:0) in the cytosol. Lysophospholipase L2 (2-acylglycerophosphoglycerol, n-C16:0) (EC 3.1.1.5), encoded by ESCCO14588_RS17610. MetaNetX MNXR94224.
- 2-Acyl-sn-glycero-3-phosphoglycerol (n-C16:1) + H2O => Glycerophosphoglycerol + H+ + Hexadecenoate (n-C16:1) in the cytosol. Lysophospholipase L2 (2-acylglycerophosphoglycerol, n-C16:1) (EC 3.1.1.5), encoded by ESCCO14588_RS17610. MetaNetX MNXR94225.
- 2-Acyl-sn-glycero-3-phosphoglycerol (n-C18:0) + H2O => Glycerophosphoglycerol + H+ + octadecanoate (n-C18:0) in the cytosol. Lysophospholipase L2 (2-acylglycerophosphoglycerol, n-C18:0) (EC 3.1.1.5), encoded by ESCCO14588_RS17610. MetaNetX MNXR94226.
- 2-Acyl-sn-glycero-3-phosphoglycerol (n-C18:1) + H2O => Glycerophosphoglycerol + H+ + octadecenoate (n-C18:1) in the cytosol. Lysophospholipase L2 (2-acylglycerophosphoglycerol, n-C18:1) (EC 3.1.1.5), encoded by ESCCO14588_RS17610. MetaNetX MNXR94227.